180_genome (pavan-kumar-s/community_modelling): anaerobic energy metabolism (invertebrates, cytosol)
Organism: an organism or community that the file does not name
17 reactions and 7 genes.

1. ATP:pyruvate 2-O-phosphotransferase, EC 2.7.1.40
   H+ + ADP + Phosphoenolpyruvate -> Pyruvate + ATP  (cytosol)
   Genes: NODE_1_893447_891705

2. L-Alanine:2-oxoglutarate aminotransferase, EC 2.6.1.2
   2-Oxoglutarate + L-Alanine <-> Pyruvate + L-Glutamate  (cytosol)
   Genes: NODE_1_455616_456815

3. L-Aspartate:2-oxoglutarate aminotransferase, EC 2.6.1.1
   2-Oxoglutarate + L-Aspartate <-> L-Glutamate + Oxaloacetate  (cytosol)
   Genes: NODE_1_82255_83433 or NODE_1_886955_885795 or NODE_1_1849522_1850661

4. L-Phenylalanine:2-oxoglutarate aminotransferase, EC 2.6.1.1, 2.6.1.57, 2.6.1.27
   2-Oxoglutarate + L-Phenylalanine <-> L-Glutamate + Phenylpyruvate  (cytosol)
   Genes: NODE_1_82255_83433 or NODE_1_886955_885795 or NODE_1_1849522_1850661 or NODE_1_1700195_1699014 or NODE_1_455616_456815

5. L-Tyrosine:2-oxoglutarate aminotransferase, EC 2.6.1.1
   2-Oxoglutarate + L-Tyrosine <-> L-Glutamate + p-hydroxyphenylpyruvate  (cytosol)
   Genes: NODE_1_82255_83433 or NODE_1_886955_885795 or NODE_1_1849522_1850661 or NODE_1_1700195_1699014 or NODE_1_455616_456815

6. L-Cysteine:2-oxoglutarate aminotransferase, EC 2.6.1.1
   2-Oxoglutarate + L-Cysteine <-> L-Glutamate + Mercaptopyruvate  (cytosol)
   Genes: NODE_1_82255_83433 or NODE_1_886955_885795 or NODE_1_1849522_1850661

7. L-Cysteate:2-oxoglutarate aminotransferase, EC 2.6.1.1
   2-Oxoglutarate + L-Cysteate <-> L-Glutamate + 3-Sulfopyruvate  (cytosol)
   Genes: NODE_1_82255_83433 or NODE_1_886955_885795 or NODE_1_1849522_1850661

8. 3-Sulfino-L-alanine:2-oxoglutarate aminotransferase, EC 2.6.1.1
   2-Oxoglutarate + 3-Sulfinoalanine <-> L-Glutamate + 3-Sulfinopyruvate  (cytosol)
   Genes: NODE_1_82255_83433 or NODE_1_886955_885795 or NODE_1_1849522_1850661

9. L-erythro-4-Hydroxyglutamate:2-oxoglutarate aminotransferase, EC 2.6.1.1
   2-Oxoglutarate + (2S,4R)-2-amino-4-hydroxypentanedioate <-> L-Glutamate + (2R)-2-hydroxy-4-oxopentanedioate  (cytosol)
   Genes: NODE_1_82255_83433 or NODE_1_886955_885795 or NODE_1_1849522_1850661

10. alanine racemase, EC 5.1.1.1
   L-Alanine <-> D-Alanine  (cytosol)
   Genes: NODE_1_1084288_1083182

11. GTP:pyruvate 2-O-phosphotransferase, EC 2.7.1.40
   H+ + Phosphoenolpyruvate + GDP -> Pyruvate + GTP  (cytosol)
   Genes: NODE_1_893447_891705

12. CTP:pyruvate 2-O-phosphotransferase, EC 2.7.1.40
   H+ + Phosphoenolpyruvate + CDP -> Pyruvate + CTP  (cytosol)
   Genes: NODE_1_893447_891705

13. UTP:pyruvate 2-O-phosphotransferase, EC 2.7.1.40
   H+ + UDP + Phosphoenolpyruvate -> Pyruvate + UTP  (cytosol)
   Genes: NODE_1_893447_891705

14. ITP:pyruvate 2-O-phosphotransferase, EC 2.7.1.40
   H+ + Phosphoenolpyruvate + IDP -> Pyruvate + ITP  (cytosol)
   Genes: NODE_1_893447_891705

15. dATP:pyruvate 2-O-phosphotransferase, EC 2.7.1.40
   H+ + Phosphoenolpyruvate + dADP -> Pyruvate + dATP  (cytosol)
   Genes: NODE_1_893447_891705

16. dGTP:pyruvate 2-O-phosphotransferase, EC 2.7.1.40
   H+ + Phosphoenolpyruvate + dGDP -> Pyruvate + dGTP  (cytosol)
   Genes: NODE_1_893447_891705

17. NTP:pyruvate O2-phosphotransferase, EC 2.7.1.40
   H+ + Phosphoenolpyruvate + NDP -> Pyruvate + NTP  (cytosol)
   Genes: NODE_1_893447_891705